Methionine Metabolism in Murdochiella massiliensis SIT12
Subsystem of EMBL GEMs Murdochiella massiliensis SIT12, a genome-scale metabolic model of Murdochiella massiliensis SIT12. It holds 9 reactions and 3 genes.
The model file names no subsystems; reactions are grouped by the subsystem or pathway that their identifiers have in BiGG, VMH, KEGG or MetaCyc, so a group may be only a fragment of its pathway.

reaction | equation | compartment | EC | gene rule | PMID
HSST: Homoserine O-succinyltransferase | L-Homoserine + Succinyl-CoA => Coenzyme A + O-Succinyl-L-homoserine | cytosol | 2.3.1.46 | - | -
SHSL2: O succinylhomoserine lyase  H2S | Hydrogen sulfide + O-Succinyl-L-homoserine => L-Homocysteine + Succinate | cytosol | 2.5.1.-, 2.5.1.48 | - | -
AHCi: Adenosylhomocysteinase | S-Adenosyl-L-homocysteine + H2O <=> Adenosine + L-Homocysteine | cytosol | 3.3.1.1 | - | -
CYTOM: Cytosine 5 methyltransferase | S-Adenosyl-L-methionine + Cytosine <=> S-Adenosyl-L-homocysteine + H+ + 5-Methylcytosine | cytosol | 2.1.1.37 | - | -
METAT: Methionine adenosyltransferase | ATP + H2O + L-Methionine => S-Adenosyl-L-methionine + Phosphate + Diphosphate | cytosol | 2.5.1.6 | WP_066922917.1 or WP_066924791.1 | -
METOX1s: Methionine oxidation (spontaneous) | Hydrogen peroxide + L-Methionine => H2O + L-Methionine Sulfoxide | cytosol | - | none (spontaneous) | -
METSOXR1: L-methionine-S-oxide reductase | L-Methionine Sulfoxide + Reduced thioredoxin => H2O + L-Methionine + Oxidized thioredoxin | cytosol | 1.8.4.14 | WP_066923502.1 | -
METOX2s: Methionine oxidation 2 (spontaneous) | Hydrogen peroxide + L-Methionine => H2O + L-methionine-R-sulfoxide | cytosol | - | none (spontaneous) | -
METSOXR2: L-methionine-R-sulfoxide reductase | L-methionine-R-sulfoxide + Reduced thioredoxin => H2O + L-Methionine + Oxidized thioredoxin | cytosol | 1.8.4.14 | WP_066923502.1 | -